One subsystem of L_lactis_NZ9000 (DriesClose/Validation-PaRMMoSaHN), a genome-scale metabolic model of an organism or community that the file does not name: 9 reactions and 9 genes.

- ATP + L-Aspartate <-> ADP + 4-Phospho-L-aspartate in the cytosol. ATP:L-aspartate 4-phosphotransferase (EC 2.7.2.4), encoded by KDHFCO_09420.
- Phosphate + NADP + L-Aspartate4-semialdehyde <-> H+ + NADPH + 4-Phospho-L-aspartate in the cytosol. L-Aspartate-4-semialdehyde:NADP+ oxidoreductase (phosphorylating) (EC 1.2.1.11), encoded by KDHFCO_04565.
- Pyruvate + L-Aspartate4-semialdehyde -> H2O + H+ + (2S,4S)-4-Hydroxy-2,3,4,5-tetrahydrodipicolinate in the cytosol. L-Aspartate-4-semialdehyde hydro-lyase (adding pyruvate and cyclizing) (EC 4.3.3.7, 4.2.1.52), encoded by KDHFCO_04580.
- H+ + NADH + (2S,4S)-4-Hydroxy-2,3,4,5-tetrahydrodipicolinate -> H2O + NAD + tetrahydrodipicolinate in the cytosol. 2,3,4,5-Tetrahydrodipicolinate:NAD+ oxidoreductase (EC 1.17.1.8, 1.3.1.26), encoded by KDHFCO_04920.
- H+ + NADPH + (2S,4S)-4-Hydroxy-2,3,4,5-tetrahydrodipicolinate -> H2O + NADP + tetrahydrodipicolinate in the cytosol. 2,3,4,5-Tetrahydrodipicolinate:NADP+ oxidoreductase (EC 1.17.1.8, 1.3.1.26), encoded by KDHFCO_04920.
- H2O + N-acetyl-LL-2,6-diaminopimelate -> Acetate + LL-2,6-Diaminopimelate in the cytosol. N6-Acetyl-LL-2,6-diaminoheptanedioate amidohydrolase (EC 3.5.1.47, 3.1.1.62), encoded by KDHFCO_01550 or KDHFCO_03545 or KDHFCO_08155.
- LL-2,6-Diaminopimelate <-> meso-2,6-Diaminopimelate in the cytosol. LL-2,6-Diaminoheptanedioate 2-epimerase (EC 5.1.1.7), no gene assigned.
- H+ + meso-2,6-Diaminopimelate -> CO2 + L-Lysine in the cytosol. meso-2,6-diaminoheptanedioate carboxy-lyase (L-lysine-forming) (EC 4.1.1.20), encoded by KDHFCO_06175.
- CoA + L-2-Acetamido-6-oxopimelate -> H2O + Acetyl-CoA + tetrahydrodipicolinate in the cytosol. Acetyl-CoA:L-2,3,4,5-tetrahydrodipicolinate N2-acetyltransferase (EC 2.3.1.89), encoded by KDHFCO_01545.

Subsystem: L-lysine biosynthesis II